Model Exported from COBRA Toolbox (emilpaulitz/PCM): Nicotinate and nicotinamide metabolism
Organism: an organism or community that the file does not name
13 reactions and 2 genes.

reaction | equation | compartment | EC | gene rule | PMID
NAD+ phosphohydrolase | H2O, water + NAD+ + 0.00900115 prot_Q94A82 -> Adenosine 5-monophosphate + 2 H+, proton + Nicotinamide D-ribonucleotide | chloroplast | 3.6.1.22, 3.6.1.9 | At5g20070 | -
ATP:nicotinamide-nucleotide adenylyltransferase | Adenosine 5-triphosphate + H+, proton + Nicotinamide D-ribonucleotide + 0.447453 prot_standard -> Diphosphate, Pyrophosphate + NAD+ | chloroplast | 2.7.7.1, 2.7.7.18 | - | -
nicotinamide amidohydrolase | H2O, water + H+, proton + Nicotinamide + 0.447453 prot_standard -> Nicotinate + Ammonia | chloroplast | 3.5.1.19 | - | -
5-phospho-alpha-D-ribose 1-diphosphate:nicotinate ligase (ADP, diphosphate-forming) | H2O, water + Adenosine 5-triphosphate + Nicotinate + 5-Phosphoribosyl 1-pyrophosphate + 0.447453 prot_standard -> Adenosine 5-diphosphate + Orthophosphate + Diphosphate, Pyrophosphate + H+, proton + Nicotinic acid ribonucleotide | chloroplast | 6.3.4.21 | - | -
ATP:nicotinamide-nucleotide adenylyltransferase | Adenosine 5-triphosphate + H+, proton + Nicotinic acid ribonucleotide + 0.447453 prot_standard -> Diphosphate, Pyrophosphate + Deamino-NAD+ | chloroplast | 2.7.7.1, 2.7.7.18 | - | -
deamido-NAD+:ammonia ligase (AMP-forming) | Adenosine 5-triphosphate + Deamino-NAD+ + Ammonia + 0.447453 prot_standard -> Adenosine 5-monophosphate + Diphosphate, Pyrophosphate + H+, proton + NAD+ | chloroplast | 6.3.1.5, 6.3.5.1 | - | -
deamido-NAD+:L-glutamine amido-ligase (AMP-forming) | H2O, water + Adenosine 5-triphosphate + Glutamine + Deamino-NAD+ + 0.447453 prot_standard -> Adenosine 5-monophosphate + Diphosphate, Pyrophosphate + Glutamate + H+, proton + NAD+ | chloroplast | 6.3.5.1 | - | -
deamino-NAD+ nucleotidohydrolase | H2O, water + Deamino-NAD+ + 0.00900115 prot_Q94A82 -> Adenosine 5-monophosphate + 2 H+, proton + Nicotinic acid ribonucleotide | chloroplast | 3.6.1.22, 3.6.1.9 | At5g20070 | -
NADPH:NAD+ oxidoreductase | NADPH + NAD+ + 0.447453 prot_standard -> NADH + NADP+ | chloroplast | 1.6.1.1, 1.6.1.2, 1.6.1.3 | - | -
NADPH:NAD+ oxidoreductase (reversible) | NADH + NADP+ + 0.447453 prot_standard -> NADPH + NAD+ | chloroplast | 1.6.1.1, 1.6.1.2, 1.6.1.3 | - | -
NADP+ 2'-phosphohydrolase | H2O, water + NADP+ + 0.447453 prot_standard -> Orthophosphate + NAD+ | chloroplast | 3.1.3.108 | - | -
L-aspartate:oxygen oxidoreductase | O2, oxygen + Aspartate + 1.56284 prot_G01391 -> Hydrogen peroxide + iminoaspartate | chloroplast | 1.4.3.16 | ATZin9_5G22570 | -
succinate-semialdehyde:NAD+ oxidoreductase | H2O, water + Succinate semialdehyde + NAD+ + 0.447453 prot_standard -> NADH + Succinate + H+, proton | chloroplast | 1.2.1.16, 1.2.1.24 | - | -

Genes: At5g20070, ATZin9_5G22570